Arginine and Proline Metabolism in Leuconostoc mesenteroides subsp. mesenteroides ATCC 8293
Subsystem of Koduru2022 - Leuconostoc mesenteroides subsp. mesenteroides ATCC 8293 (saranicolesousa/Project), a genome-scale metabolic model of Leuconostoc mesenteroides subsp. mesenteroides ATCC 8293. It holds 4 reactions and 6 genes.

1. pyrroline-5-carboxylate reductase (P5CR), EC 1.5.1.2
   1-Pyrroline-5-carboxylate + 2 H+ + NADPH => NADP+ + L-Proline  (cytoplasm)
   Genes: proC

2. acetylornithine deacetylase (ACODA), EC 3.5.1.16
   N2-Acetyl-L-ornithine + H2O => Acetate + L-Ornithine  (cytoplasm)
   Genes: LEUM_RS02090 or LEUM_RS04790 or LEUM_RS05630

3. ornithine carbamoyltransferase (OCBT), EC 2.1.3.3
   Carbamoyl phosphate + L-Ornithine <=> L-Citrulline + H+ + Phosphate  (cytoplasm)
   Genes: argF

4. L ornithine carboxy lyase putrescine forming (ORNDC), EC 4.1.1.17
   H+ + L-Ornithine => CO2 + Putrescine  (cytoplasm)
   Genes: lysA

Genes: proC, argF, LEUM_RS02090, LEUM_RS04790, LEUM_RS05630, lysA